Pathway: Tryptophan metabolism - Yersinia enterocolitica subsp. enterocolitica 8081 (serotype 0:8)
KEGG pathway yen00380
Organism: Yersinia enterocolitica subsp. enterocolitica 8081 (serotype 0:8) (Prokaryotes > Bacteria > Enterobacteria > Yersinia)
Projected from a reference pathway through KEGG orthologs, so not all of it need apply to this organism.
Class: Metabolism > Amino acid metabolism

## Reactions
* L-Tryptophan => Indole. L-Tryptophan + H2O <=> Indole + Pyruvate + Ammonia (R00673, EC 4.1.99.1). Catalysed by tryptophanase: tnaA (YE0650).
* 3-Hydroxyanthranilate => Cinnavalininate. 2 3-Hydroxyanthranilate + 4 Oxygen <=> Cinnavalininate + 2 Superoxide + 2 Hydrogen peroxide + 2 H+ (R02670, EC 1.11.1.6). Catalysed by catalase: katA (YE1380).
* Indolepyruvate => Indole-3-acetaldehyde. Indolepyruvate <=> Indole-3-acetaldehyde + CO2 (R01974, EC 4.1.1.74). Catalysed by indolepyruvate decarboxylase: ipdC (YE1222).
* 2-Oxoadipate => Glutaryl-CoA. 2-Oxoadipate + CoA + NAD+ <=> Glutaryl-CoA + CO2 + NADH + H+ (R01933, EC 1.2.1.-). Catalysed by dihydrolipoyl dehydrogenase: YE0131, lpdA (YE0702); 2-oxoglutarate dehydrogenase E2 component (dihydrolipoamide succinyltransferase): sucB (YE2943).
* Crotonoyl-CoA => (S)-3-Hydroxybutanoyl-CoA. (S)-3-Hydroxybutanoyl-CoA <=> Crotonoyl-CoA + H2O (R03026, EC 4.2.1.17). Catalysed by 3-hydroxyacyl-CoA dehydrogenase / enoyl-CoA hydratase / 3-hydroxybutyryl-CoA epimerase: faoA (YE1277); 3-hydroxyacyl-CoA dehydrogenase / enoyl-CoA hydratase / 3-hydroxybutyryl-CoA epimerase / enoyl-CoA isomerase: fadB (YE0268).
* (S)-3-Hydroxybutanoyl-CoA => Acetoacetyl-CoA. (S)-3-Hydroxybutanoyl-CoA + NAD+ <=> Acetoacetyl-CoA + NADH + H+ (R01975, EC 1.1.1.35). Catalysed by 3-hydroxyacyl-CoA dehydrogenase / enoyl-CoA hydratase / 3-hydroxybutyryl-CoA epimerase: faoA; 3-hydroxyacyl-CoA dehydrogenase / enoyl-CoA hydratase / 3-hydroxybutyryl-CoA epimerase / enoyl-CoA isomerase: fadB.
